PHAs Metabolism in an organism or community that the file does not name
Subsystem of SRR9206106.asm1 (Gibbons-Lab/2021_microbiome_course_data), a genome-scale metabolic model of an organism or community that the file does not name. It holds 86 reactions and 4 genes.
The model file names no subsystems; reactions are grouped by the subsystem or pathway that their identifiers have in BiGG, VMH, KEGG or MetaCyc, so a group may be only a fragment of its pathway.

1. 3 Hydroxyacyl ACPCoA Transacylase
   (R)-3-Hydroxyoctanoyl-[acyl-carrier protein] + Coenzyme A <=> Acyl carrier protein + (R)-Hydroxyoctanoyl-CoA  (cytosol)

2. 3 hydroxyacyl Coa dehydratase   3R  3 hydroxyoctanoyl CoA
   (R)-Hydroxyoctanoyl-CoA <=> H2O + Trans-Oct-2-enoyl-CoA  (cytosol)
   Genes: k141_85_320

3. 3R  3 Hydroxyacyl CoANADP oxidoreductase, EC 1.1.1.36
   3-Oxooctanoyl-CoA + H+ + Nicotinamide adenine dinucleotide phosphate - reduced <=> (R)-Hydroxyoctanoyl-CoA + Nicotinamide adenine dinucleotide phosphate  (cytosol)
   Genes: k141_44_100

4. R 3 Hydroxyacid Acyl CoA Synthetase  C120
   3 Hydroxydodecanoic acid + ATP + Coenzyme A => (R)-3-Hydroxydodecanoyl-CoA + AMP + Diphosphate  (cytosol)
   Genes: k141_102_49 or k141_40_121

5. 3 hydroxyacyl Coa dehydratase   3R  3 hydroxydodecanoyl CoA
   (R)-3-Hydroxydodecanoyl-CoA <=> Trans-Dodec-2-enoyl-CoA + H2O  (cytosol)
   Genes: k141_85_320

6. R  Hydroxyacyl CoANADP oxidoreductase
   3-Oxododecanoyl-CoA + H+ + Nicotinamide adenine dinucleotide phosphate - reduced <=> (R)-3-Hydroxydodecanoyl-CoA + Nicotinamide adenine dinucleotide phosphate  (cytosol)
   Genes: k141_44_100

7. R 3 Hydroxyacid Acyl CoA Synthetase  C121
   3 Hydroxydodecanoic 5 en acid + ATP + Coenzyme A => (R)-Hydroxydodecanoyl-5-en-CoA + AMP + Diphosphate  (cytosol)
   Genes: k141_102_49 or k141_40_121

8. 3 hydroxyacyl Coa dehydratase   3R  3 hydroxy  5Z  dodedecenyl CoA
   (R)-Hydroxydodecanoyl-5-en-CoA <=> Trans cis dodedeca 2 5 dienoyl CoA + H2O  (cytosol)
   Genes: k141_85_320

9. R  Hydroxyacyl CoANADP oxidoreductase
   3 oxo 5Z dodedecenyl CoA + H+ + Nicotinamide adenine dinucleotide phosphate - reduced <=> (R)-Hydroxydodecanoyl-5-en-CoA + Nicotinamide adenine dinucleotide phosphate  (cytosol)
   Genes: k141_44_100

10. R 3 Hydroxyacid Acyl CoA Synthetase  C142
   3 hydroxy 5Z 8Z tetradecedienic acid + ATP + Coenzyme A => 3 hydroxy 5Z 8Z tetradecedienyl CoA + AMP + Diphosphate  (cytosol)
   Genes: k141_102_49 or k141_40_121

11. 3 hydroxyacyl Coa dehydratase   3R  3 hydroxy 5Z 8Z  tetradecedienyl CoA
   3 hydroxy 5Z 8Z tetradecedienyl CoA <=> H2O + Trans cis cis tetradec 2 5 8 trienoyl CoA  (cytosol)
   Genes: k141_85_320

12. R  Hydroxyacyl CoANADP oxidoreductase
   3 oxo 5Z 8Z tetradec dienyl CoA + H+ + Nicotinamide adenine dinucleotide phosphate - reduced <=> 3 hydroxy 5Z 8Z tetradecedienyl CoA + Nicotinamide adenine dinucleotide phosphate  (cytosol)
   Genes: k141_44_100

13. R 3 Hydroxyacid Acyl CoA Synthetase  C160
   3 Hydroxyhexadecanoic acid + ATP + Coenzyme A => 3 Hydroxyhexadecanoyl CoA + AMP + Diphosphate  (cytosol)
   Genes: k141_102_49 or k141_40_121

14. 3 hydroxyacyl Coa dehydratase   3R  3 hydroxyhexadecanoyl CoA
   3 Hydroxyhexadecanoyl CoA <=> H2O + Trans-Hexadec-2-enoyl-CoA  (cytosol)
   Genes: k141_85_320

15. R 3 Hydroxyacid Acyl CoA Synthetase  C40
   ATP + (R)-3-Hydroxybutanoate + Coenzyme A => (R)-3-Hydroxybutyryl-CoA + AMP + Diphosphate  (cytosol)
   Genes: k141_102_49 or k141_40_121

16. R 3 Hydroxyacid Acyl CoA Synthetase  C70
   3 hydroxyheptanoic acid + ATP + Coenzyme A => 3 Hydroxyheptanoyl CoA + AMP + Diphosphate  (cytosol)
   Genes: k141_102_49 or k141_40_121

17. 3 hydroxyacyl Coa dehydratase   3R  3 hydroxyheptanoyl CoA
   3 Hydroxyheptanoyl CoA <=> H2O + Hep 2 enoyl CoA  (cytosol)
   Genes: k141_85_320

18. 3R  3 Hydroxyacyl CoANADP oxidoreductase
   3 oxoheptanoyl CoA + H+ + Nicotinamide adenine dinucleotide phosphate - reduced <=> 3 Hydroxyheptanoyl CoA + Nicotinamide adenine dinucleotide phosphate  (cytosol)
   Genes: k141_44_100

19. R 3 Hydroxyacid Acyl CoA Synthetase  C80
   3 hydroxyoctanoic acid + ATP + Coenzyme A => (R)-Hydroxyoctanoyl-CoA + AMP + Diphosphate  (cytosol)
   Genes: k141_102_49 or k141_40_121

20. R 3 Hydroxyacid Acyl CoA Synthetase  C90
   3 hydroxynonanoic acid + ATP + Coenzyme A => 3 Hydroxynonanoyl CoA + AMP + Diphosphate  (cytosol)
   Genes: k141_102_49 or k141_40_121

21. 3 hydroxyacyl Coa dehydratase   3R  3 hydroxynonanoyl CoA
   3 Hydroxynonanoyl CoA <=> H2O + Nona 2 enoyl CoA  (cytosol)
   Genes: k141_85_320

22. 3R  3 Hydroxyacyl CoANADP oxidoreductase
   3 Oxononanoyl CoA + H+ + Nicotinamide adenine dinucleotide phosphate - reduced <=> 3 Hydroxynonanoyl CoA + Nicotinamide adenine dinucleotide phosphate  (cytosol)
   Genes: k141_44_100

23. R 3 Hydroxyacid Acyl CoA Synthetase  Phenyl C80
   3 Hydroxy 8 phenyloctanoic acid + ATP + Coenzyme A => 3 Hydroxyphenyloctanoyl CoA + AMP + Diphosphate  (cytosol)
   Genes: k141_40_121

24. 3 hydroxyacyl Coa dehydratase   3R  3 hydroxyphenyloctanoyl CoA
   3 Hydroxyphenyloctanoyl CoA <=> H2O + Phenyl octa 2 enoyl CoA  (cytosol)
   Genes: k141_85_320

25. R  Hydroxyacyl CoANADP oxidoreductase
   3 Oxophenyloctanoyl CoA + H+ + Nicotinamide adenine dinucleotide phosphate - reduced <=> 3 Hydroxyphenyloctanoyl CoA + Nicotinamide adenine dinucleotide phosphate  (cytosol)
   Genes: k141_44_100

26. R 3 Hydroxyacid Acyl CoA Synthetase  Acetylthio C40
   3 Hydroxy 4 acetylthiobutanoic acid + ATP + Coenzyme A => 3 Hydroxy 4 acetylthiobutanyl CoA + AMP + Diphosphate  (cytosol)
   Genes: k141_40_121

27. 3 hydroxyacyl Coa dehydratase   3R  3 hydroxy 4 acetylthiobutanoyl CoA
   3 Hydroxy 4 acetylthiobutanyl CoA <=> 4 acetylthiobut 2 enoyl CoA + H2O  (cytosol)
   Genes: k141_85_320

28. R 3 Hydroxyacid Acyl CoA Synthetase  Acetylthio C60
   3 Hydroxy 6acetylthiohexanoic acid + ATP + Coenzyme A => 3 Hydroxy 6 acetylthiohexanoyl CoA + AMP + Diphosphate  (cytosol)
   Genes: k141_40_121

29. 3 hydroxyacyl Coa dehydratase   3R  3 hydroxy 6 acetylthiohexanoyl CoA
   3 Hydroxy 6 acetylthiohexanoyl CoA <=> 6 acetylthiohex 2 enoyl CoA + H2O  (cytosol)
   Genes: k141_85_320

30. R  Hydroxyacyl CoANADP oxidoreductase
   3 Oxo 6 acetylthiohexanoyl CoA + H+ + Nicotinamide adenine dinucleotide phosphate - reduced <=> 3 Hydroxy 6 acetylthiohexanoyl CoA + Nicotinamide adenine dinucleotide phosphate  (cytosol)
   Genes: k141_44_100

31. 3 Hydroxy 4 Acetylthiobutanoyl CoA Hydrolase
   3 Hydroxy 4 acetylthiobutanyl CoA + H2O => 3 Hydroxy 4 acetylthiobutanoic acid + Coenzyme A + H+  (cytosol)

32. 3R  3 Hydroxyacyl CoANADP oxidoreductase, EC 1.1.1.36
   3-Oxodecanoyl-CoA + H+ + Nicotinamide adenine dinucleotide phosphate - reduced <=> (R)-Hydroxydecanoyl-CoA + Nicotinamide adenine dinucleotide phosphate  (cytosol)
   Genes: k141_44_100

33. 3 hydroxyacyl Coa dehydratase   3R  3 hydroxydecanoyl CoA
   (R)-Hydroxydecanoyl-CoA <=> Trans-Dec-2-enoyl-CoA + H2O  (cytosol)
   Genes: k141_85_320

34. R hydroxy acyl CoA thioesterase  C100
   (R)-Hydroxydecanoyl-CoA + H2O => 3 hydroxydecanoic acid + Coenzyme A + H+  (cytosol)

35. R 3 Hydroxyacid Acyl CoA Synthetase  C100
   3 hydroxydecanoic acid + ATP + Coenzyme A => (R)-Hydroxydecanoyl-CoA + AMP + Diphosphate  (cytosol)
   Genes: k141_102_49 or k141_40_121

36. 3R  3 Hydroxyacyl CoANADP oxidoreductase
   3 oxo 4Z decenoyl CoA + H+ + Nicotinamide adenine dinucleotide phosphate - reduced <=> 3 Hydroxy 4Z decenoyl CoA + Nicotinamide adenine dinucleotide phosphate  (cytosol)
   Genes: k141_44_100

37. 3 hydroxyacyl Coa dehydratase   R  3 hydroxy  4Z  decenyl CoA
   3 Hydroxy 4Z decenoyl CoA <=> 2 trans 4 cis decadienoyl CoA + H2O  (cytosol)
   Genes: k141_85_320

38. R hydroxy phenyl acyl CoA thioesterase  C101
   3 Hydroxy 4Z decenoyl CoA + H2O => 3 Hydroxy 4Z decenic acid + Coenzyme A + H+  (cytosol)

39. R 3 Hydroxyacid Acyl CoA Synthetase  C101
   3 Hydroxy 4Z decenic acid + ATP + Coenzyme A => 3 Hydroxy 4Z decenoyl CoA + AMP + Diphosphate  (cytosol)
   Genes: k141_102_49 or k141_40_121

40. R  Hydroxyacyl CoANADP oxidoreductase
   3 oxo 6Z dodedecenyl CoA + H+ + Nicotinamide adenine dinucleotide phosphate - reduced <=> 3 hydroxy 6Z dodedecenyl CoA + Nicotinamide adenine dinucleotide phosphate  (cytosol)
   Genes: k141_44_100

41. 3 hydroxyacyl Coa dehydratase   R  3 hydroxy  6Z  dodedecenyl CoA
   3 hydroxy 6Z dodedecenyl CoA <=> Trans cis dodedec 2 6 dienoyl CoA + H2O  (cytosol)
   Genes: k141_85_320

42. R hydroxy acyl CoA thioesterase  C121d6
   3 hydroxy 6Z dodedecenyl CoA + H2O => 3 Hydroxydodecanoic 6 en acid + Coenzyme A + H+  (cytosol)

43. R 3 Hydroxyacid Acyl CoA Synthetase  C121d6
   3 Hydroxydodecanoic 6 en acid + ATP + Coenzyme A => 3 hydroxy 6Z dodedecenyl CoA + AMP + Diphosphate  (cytosol)
   Genes: k141_102_49 or k141_40_121

44. 3R  3 Hydroxyacyl CoANADP oxidoreductase, EC 1.1.1.36
   3-Oxotetradecanoyl-CoA + H+ + Nicotinamide adenine dinucleotide phosphate - reduced <=> (R)-3-hydroxytetradecanoyl-coa + Nicotinamide adenine dinucleotide phosphate  (cytosol)
   Genes: k141_44_100

45. 3 hydroxyacyl Coa dehydratase   3R  3 hydroxytetradecanoyl CoA
   (R)-3-hydroxytetradecanoyl-coa <=> H2O + Trans-Tetradec-2-enoyl-CoA  (cytosol)
   Genes: k141_85_320

46. R hydroxy acyl CoA thioesterase  C140
   (R)-3-hydroxytetradecanoyl-coa + H2O => 3 Hydroxytetradecanoic acid + Coenzyme A + H+  (cytosol)

47. R 3 Hydroxyacid Acyl CoA Synthetase  C140
   3 Hydroxytetradecanoic acid + ATP + Coenzyme A => (R)-3-hydroxytetradecanoyl-coa + AMP + Diphosphate  (cytosol)
   Genes: k141_102_49 or k141_40_121

48. R  Hydroxyacyl CoANADP oxidoreductase
   3 oxo 5Z tetradecenyl CoA + H+ + Nicotinamide adenine dinucleotide phosphate - reduced <=> 3 hydroxy 5Z tetradecenyl CoA + Nicotinamide adenine dinucleotide phosphate  (cytosol)
   Genes: k141_44_100

49. 3 hydroxyacyl Coa dehydratase   3R  3 hydroxy  5Z  tetradecenyl CoA
   3 hydroxy 5Z tetradecenyl CoA <=> H2O + Trans cis tetradeca 2 5 dienoyl CoA  (cytosol)
   Genes: k141_85_320

50. R hydroxy acyl CoA thioesterase  C141
   3 hydroxy 5Z tetradecenyl CoA + H2O => 3 hydroxy 5Z tetradecenic acid + Coenzyme A + H+  (cytosol)

51. R 3 Hydroxyacid Acyl CoA Synthetase  C141
   3 hydroxy 5Z tetradecenic acid + ATP + Coenzyme A => 3 hydroxy 5Z tetradecenyl CoA + AMP + Diphosphate  (cytosol)
   Genes: k141_102_49 or k141_40_121

52. R  Hydroxyacyl CoANADP oxidoreductase
   3 oxo 7Z tetradecenyl CoA + H+ + Nicotinamide adenine dinucleotide phosphate - reduced <=> (R)-3-hydroxy-cis-myristol-7-eoyl-CoA + Nicotinamide adenine dinucleotide phosphate  (cytosol)
   Genes: k141_44_100

53. 3 hydroxyacyl Coa dehydratase   3R  3 hydroxy  7Z  tetradecenyl CoA
   (R)-3-hydroxy-cis-myristol-7-eoyl-CoA <=> H2O + Trans cis tetradeca 2 7 dienoyl CoA  (cytosol)
   Genes: k141_85_320

54. R hydroxy acyl CoA thioesterase  C141
   (R)-3-hydroxy-cis-myristol-7-eoyl-CoA + H2O => 3 hydroxy cis myristol 7 en + Coenzyme A + H+  (cytosol)

55. R 3 Hydroxyacid Acyl CoA Synthetase  C141
   3 hydroxy cis myristol 7 en + ATP + Coenzyme A => (R)-3-hydroxy-cis-myristol-7-eoyl-CoA + AMP + Diphosphate  (cytosol)
   Genes: k141_102_49 or k141_40_121

56. 3R  3 Hydroxyacyl CoANADP oxidoreductase, EC 1.1.1.36
   3-Oxohexanoyl-CoA + H+ + Nicotinamide adenine dinucleotide phosphate - reduced <=> (R)-Hydroxyhexanoyl-CoA + Nicotinamide adenine dinucleotide phosphate  (cytosol)
   Genes: k141_44_100

57. 3 hydroxyacyl Coa dehydratase   3R  3 hydroxyhexanoyl CoA
   (R)-Hydroxyhexanoyl-CoA <=> H2O + Trans-Hex-2-enoyl-CoA  (cytosol)
   Genes: k141_85_320

58. R hydroxy acyl CoA thioesterase  C60
   (R)-Hydroxyhexanoyl-CoA + H2O => 3 hydroxyhexanoic acid + Coenzyme A + H+  (cytosol)

59. R 3 Hydroxyacid Acyl CoA Synthetase  C60
   3 hydroxyhexanoic acid + ATP + Coenzyme A => (R)-Hydroxyhexanoyl-CoA + AMP + Diphosphate  (cytosol)
   Genes: k141_102_49 or k141_40_121

60. R  Hydroxyacyl CoANADP oxidoreductase
   3 Oxophenyldecanoyl CoA + H+ + Nicotinamide adenine dinucleotide phosphate - reduced <=> 3 Hydroxyphenyldecanoyl CoA + Nicotinamide adenine dinucleotide phosphate  (cytosol)
   Genes: k141_44_100

61. 3 hydroxyacyl Coa dehydratase   3R  3 hydroxyphenyldecanoyl CoA
   3 Hydroxyphenyldecanoyl CoA <=> H2O + Phenyl deca 2 enoyl CoA  (cytosol)
   Genes: k141_85_320

62. R hydroxy phenyl acyl CoA thioesterase  Phenyl C100
   3 Hydroxyphenyldecanoyl CoA + H2O => 3 Hydroxy 10 phenyldecanoic acid + Coenzyme A + H+  (cytosol)

63. R 3 Hydroxyacid Acyl CoA Synthetase  Phenyl C100
   3 Hydroxy 10 phenyldecanoic acid + ATP + Coenzyme A => 3 Hydroxyphenyldecanoyl CoA + AMP + Diphosphate  (cytosol)
   Genes: k141_40_121

64. R  Hydroxyacyl CoANADP oxidoreductase
   3 Oxophenylbutanoyl CoA + H+ + Nicotinamide adenine dinucleotide phosphate - reduced <=> 3 Hydroxyphenylbutanoyl CoA + Nicotinamide adenine dinucleotide phosphate  (cytosol)
   Genes: k141_44_100

65. 3 hydroxyacyl Coa dehydratase   3R  3 hydroxyphenylbutanoyl CoA
   3 Hydroxyphenylbutanoyl CoA <=> H2O + 4 Phenyl but 2 enoyl CoA  (cytosol)
   Genes: k141_85_320

66. R hydroxy phenyl acyl CoA thioesterase  Phenyl C40
   3 Hydroxyphenylbutanoyl CoA + H2O => 3 Hydroxyphenylbutanoic acid + Coenzyme A + H+  (cytosol)

67. R 3 Hydroxyacid Acyl CoA Synthetase  Phenyl C40
   3 Hydroxyphenylbutanoic acid + ATP + Coenzyme A => 3 Hydroxyphenylbutanoyl CoA + AMP + Diphosphate  (cytosol)
   Genes: k141_40_121

68. R  Hydroxyacyl CoANADP oxidoreductase
   3 Oxophenylpentanoyl CoA + H+ + Nicotinamide adenine dinucleotide phosphate - reduced <=> 3 Hydroxyphenylpentanoyl CoA + Nicotinamide adenine dinucleotide phosphate  (cytosol)
   Genes: k141_44_100

69. 3 hydroxyacyl Coa dehydratase   3R  3 hydroxyphenylpentanoyl CoA
   3 Hydroxyphenylpentanoyl CoA <=> H2O + Phenyl pent 2 enoyl CoA  (cytosol)
   Genes: k141_85_320

70. R hydroxy phenyl acyl CoA thioesterase  Phenyl C50
   3 Hydroxyphenylpentanoyl CoA + H2O => 3 Hydroxy 5 phenylpentanoic acic + Coenzyme A + H+  (cytosol)

71. R 3 Hydroxyacid Acyl CoA Synthetase  Phenyl C50
   3 Hydroxy 5 phenylpentanoic acic + ATP + Coenzyme A => 3 Hydroxyphenylpentanoyl CoA + AMP + Diphosphate  (cytosol)
   Genes: k141_40_121

72. R  Hydroxyacyl CoANADP oxidoreductase
   3 Oxophenylhexanoyl CoA + H+ + Nicotinamide adenine dinucleotide phosphate - reduced <=> 3 Hydroxyphenylhexanoyl CoA + Nicotinamide adenine dinucleotide phosphate  (cytosol)
   Genes: k141_44_100

73. 3 hydroxyacyl Coa dehydratase   3R  3 hydroxyphenylhexanoyl CoA
   3 Hydroxyphenylhexanoyl CoA <=> H2O + Phenyl hexa 2 enoyl CoA  (cytosol)
   Genes: k141_85_320

74. R hydroxy phenyl acyl CoA thioesterase  Phenyl C60
   3 Hydroxyphenylhexanoyl CoA + H2O => 3 Hydroxy 6 phenylhexanoic acid + Coenzyme A + H+  (cytosol)

75. R 3 Hydroxyacid Acyl CoA Synthetase  Phenyl C60
   3 Hydroxy 6 phenylhexanoic acid + ATP + Coenzyme A => 3 Hydroxyphenylhexanoyl CoA + AMP + Diphosphate  (cytosol)
   Genes: k141_40_121

76. R  Hydroxyacyl CoANADP oxidoreductase
   3 Oxophenylheptanoyl CoA + H+ + Nicotinamide adenine dinucleotide phosphate - reduced <=> 3 Hydroxyphenylheptanoyl CoA + Nicotinamide adenine dinucleotide phosphate  (cytosol)
   Genes: k141_44_100

77. 3 hydroxyacyl Coa dehydratase   3R  3 hydroxyphenylheptanoyl CoA
   3 Hydroxyphenylheptanoyl CoA <=> H2O + Phenyl hepta 2 enoyl CoA  (cytosol)
   Genes: k141_85_320

78. R hydroxy phenyl acyl CoA thioesterase  Phenyl C70
   3 Hydroxyphenylheptanoyl CoA + H2O => 3 Hydroxy 7 phenylheptanoic acid + Coenzyme A + H+  (cytosol)

79. R 3 Hydroxyacid Acyl CoA Synthetase  Phenyl C70
   3 Hydroxy 7 phenylheptanoic acid + ATP + Coenzyme A => 3 Hydroxyphenylheptanoyl CoA + AMP + Diphosphate  (cytosol)
   Genes: k141_40_121

80. R  Hydroxyacyl CoANADP oxidoreductase
   3 Oxophenylnonanoyl CoA + H+ + Nicotinamide adenine dinucleotide phosphate - reduced <=> 3 Hydroxyphenylnonanoyl CoA + Nicotinamide adenine dinucleotide phosphate  (cytosol)
   Genes: k141_44_100

81. 3 hydroxyacyl Coa dehydratase   3R  3 hydroxyphenylnonanoyl CoA
   3 Hydroxyphenylnonanoyl CoA <=> H2O + Phenyl nona 2 enoyl CoA  (cytosol)
   Genes: k141_85_320

82. R hydroxy phenyl acyl CoA thioesterase  Phenyl C90
   3 Hydroxyphenylnonanoyl CoA + H2O => 3 Hydroxy 9 phenylnonanoic acid + Coenzyme A + H+  (cytosol)

83. R 3 Hydroxyacid Acyl CoA Synthetase  Phenyl C90
   3 Hydroxy 9 phenylnonanoic acid + ATP + Coenzyme A => 3 Hydroxyphenylnonanoyl CoA + AMP + Diphosphate  (cytosol)
   Genes: k141_40_121

84. R 3 Hydroxyacid Acyl CoA Synthetase  C50
   3 Hydroxypentanoic acid + ATP + Coenzyme A => 3 Hydroxpypentoyl CoA + AMP + Diphosphate  (cytosol)
   Genes: k141_102_49 or k141_40_121

85. 3 hydroxyacyl Coa dehydratase   3R  3 hydroxypentanoyl CoA
   3 Hydroxpypentoyl CoA <=> H2O + Pent-2-enoyl-CoA  (cytosol)
   Genes: k141_85_320

86. R hydroxy acyl CoA thioesterase  C50
   3 Hydroxpypentoyl CoA + H2O => 3 Hydroxypentanoic acid + Coenzyme A + H+  (cytosol)